Bacteroides_thetaiotaomicron_VPI-5482_SEED_model (mikacashman/CallingApp): Methane metabolism
Organism: Bacteroides thetaiotaomicron
3 reactions and 7 genes.
The model file names no subsystems; reactions are grouped by the subsystem or pathway that their identifiers have in BiGG, VMH, KEGG or MetaCyc, so a group may be only a fragment of its pathway.

reaction | equation | compartment | EC | gene rule | PMID
rxn00786_c0: D-Fructose-1,6-bisphosphate D-glyceraldehyde-3-phosphate-lyase | D-fructose-1,6-bisphosphate <-> Glyceraldehyde3-phosphate + Glycerone-phosphate | cytosol_0 | 4.1.2.13 | kb|g.436.peg.304 or (kb|g.436.peg.560 or kb|g.436.peg.760) | -
rxn00545_c0: ATP:D-fructose-6-phosphate 1-phosphotransferase | ATP + D-fructose-6-phosphate <-> ADP + D-fructose-1,6-bisphosphate | cytosol_0 | 2.7.1.11 | kb|g.436.peg.2618 or kb|g.436.peg.569 or kb|g.436.peg.1788 | -
rxn00549_c0: D-Fructose-1,6-bisphosphate 1-phosphohydrolase | H2O + D-fructose-1,6-bisphosphate -> H+ + D-fructose-6-phosphate + Phosphate | cytosol_0 | 3.1.3.11 | kb|g.436.peg.174 | -

Genes: kb|g.436.peg.304, kb|g.436.peg.560, kb|g.436.peg.760, kb|g.436.peg.2618, kb|g.436.peg.569, kb|g.436.peg.1788, kb|g.436.peg.174